E_eligens (behzadk/ParaGEM): Transport, Inner Membrane
Organism: an organism or community that the file does not name
69 reactions and 21 genes.
The model file names no subsystems; reactions are grouped by the subsystem or pathway that their identifiers have in BiGG, VMH, KEGG or MetaCyc, so a group may be only a fragment of its pathway.

reaction | equation | compartment | EC | gene rule | PMID
12DGR140tipp: 1,2 diacylglycerol transport via flipping (periplasm to cytoplasm, n-C14:0) | 1,2-Diacyl-sn-glycerol (ditetradecanoyl, n-C14:0) [periplasm] -> 1,2-Diacyl-sn-glycerol (ditetradecanoyl, n-C14:0) [cytosol] | several | - | - | -
12DGR141tipp: 1,2 diacylglycerol transport via flipping (periplasm to cytoplasm, n-C14:1) | 1,2-Diacyl-sn-glycerol (ditetradec-7-enoyl, n-C14:1) [periplasm] -> 1,2-Diacyl-sn-glycerol (ditetradec-7-enoyl, n-C14:1) [cytosol] | several | - | - | -
12DGR161tipp: 1,2 diacylglycerol transport via flipping (periplasm to cytoplasm, n-C16:1) | 1,2-Diacyl-sn-glycerol (dihexadec-9-enoyl, n-C16:1) [periplasm] -> 1,2-Diacyl-sn-glycerol (dihexadec-9-enoyl, n-C16:1) [cytosol] | several | - | - | -
12DGR181tipp: 1,2 diacylglycerol transport via flipping (periplasm to cytoplasm, n-C18:1) | 1,2-Diacyl-sn-glycerol (dioctadec-11-enoyl, n-C18:1) [periplasm] -> 1,2-Diacyl-sn-glycerol (dioctadec-11-enoyl, n-C18:1) [cytosol] | several | - | - | -
2AGPE120tipp: 2-Acyl-sn-glycero-3-phosphoethanolamine (n-C12:0) transporter via facilitated diffusion (periplasm) | 2-Acyl-sn-glycero-3-phosphoethanolamine (n-C12:0) [periplasm] -> 2-Acyl-sn-glycero-3-phosphoethanolamine (n-C12:0) [cytosol] | several | - | - | -
2AGPE140tipp: 2-Acyl-sn-glycero-3-phosphoethanolamine (n-C14:0) transporter via facilitated diffusion (periplasm) | 2-Acyl-sn-glycero-3-phosphoethanolamine (n-C14:0) [periplasm] -> 2-Acyl-sn-glycero-3-phosphoethanolamine (n-C14:0) [cytosol] | several | - | - | -
2AGPE180tipp: 2-Acyl-sn-glycero-3-phosphoethanolamine (n-C18:0) transporter via facilitated diffusion (periplasm) | 2-Acyl-sn-glycero-3-phosphoethanolamine (n-C18:0) [periplasm] -> 2-Acyl-sn-glycero-3-phosphoethanolamine (n-C18:0) [cytosol] | several | - | - | -
2AGPE181tipp: 2-Acyl-sn-glycero-3-phosphoethanolamine (n-C18:1) transporter via facilitated diffusion (periplasm) | 2-Acyl-sn-glycero-3-phosphoethanolamine (n-C18:1) [periplasm] -> 2-Acyl-sn-glycero-3-phosphoethanolamine (n-C18:1) [cytosol] | several | - | - | -
2AGPG120tipp: 2-Acyl-sn-glycero-3-phosphoglycerol (n-C12:0) transporter via facilitated diffusion (periplasm) | 2-Acyl-sn-glycero-3-phosphoglycerol (n-C12:0) [periplasm] -> 2-Acyl-sn-glycero-3-phosphoglycerol (n-C12:0) [cytosol] | several | - | - | -
2AGPG160tipp: 2-Acyl-sn-glycero-3-phosphoglycerol (n-C16:0) transporter via facilitated diffusion (periplasm) | 2-Acyl-sn-glycero-3-phosphoglycerol (n-C16:0) [periplasm] -> 2-Acyl-sn-glycero-3-phosphoglycerol (n-C16:0) [cytosol] | several | - | - | -
2AGPG161tipp: 2-Acyl-sn-glycero-3-phosphoglycerol (n-C16:1) transporter via facilitated diffusion (periplasm) | 2-Acyl-sn-glycero-3-phosphoglycerol (n-C16:1) [periplasm] -> 2-Acyl-sn-glycero-3-phosphoglycerol (n-C16:1) [cytosol] | several | - | - | -
2AGPG180tipp: 2-Acyl-sn-glycero-3-phosphoglycerol (n-C18:0) transporter via facilitated diffusion (periplasm) | 2-Acyl-sn-glycero-3-phosphoglycerol (n-C18:0) [periplasm] -> 2-Acyl-sn-glycero-3-phosphoglycerol (n-C18:0) [cytosol] | several | - | - | -
4HOXPACt2pp: 4 hydroxyphenylacetate transport in via proton symport periplasm | H+ [periplasm] + 4-Hydroxyphenylacetate [periplasm] -> H+ [cytosol] + 4-Hydroxyphenylacetate [cytosol] | several | - | ACR72741_1 | -
ACGAptspp: N-Acetyl-D-glucosamine transport via PEP:Pyr PTS  (periplasm) | Phosphoenolpyruvate [cytosol] + N-Acetyl-D-glucosamine [periplasm] -> N-Acetyl-D-glucosamine 6-phosphate [cytosol] + Pyruvate [cytosol] | several | - | ACR73225_1 and ACR73660_1 | -
ACt4pp: Na+/Acetate symport (periplasm) | Acetate [periplasm] + Sodium [periplasm] <-> Acetate [cytosol] + Sodium [cytosol] | several | - | - | -
ADEt2rpp: Adenine transport via proton symport (reversible) (periplasm) | Adenine [periplasm] + H+ [periplasm] <-> Adenine [cytosol] + H+ [cytosol] | several | - | ACR72281_1 | -
ALAALAabcpp: D-alanyl-D-alanine (DalaDala) transport via ABC system (periplasm) | ATP [cytosol] + H2O [cytosol] + D-Alanyl-D-alanine [periplasm] -> ADP [cytosol] + D-Alanyl-D-alanine [cytosol] + H+ [cytosol] + Phosphate [cytosol] | several | - | - | -
CELBpts: Cellobiose transport via PEPPyr PTS | Phosphoenolpyruvate [cytosol] + Cellobiose [extracellular space] -> Pyruvate [cytosol] + 6pgg c [cytosol] | several | - | - | -
CO2tpp: CO2 transporter via diffusion (periplasm) | CO2 [periplasm] <-> CO2 [cytosol] | several | - | none (spontaneous) | -
CRO4abcpp: Chromate transport via ABC system (periplasm) | ATP [cytosol] + H2O [cytosol] + Chromate [periplasm] -> ADP [cytosol] + H+ [cytosol] + Phosphate [cytosol] + Chromate [cytosol] | several | - | ACR72872_1 and ACR72873_1 and ACR72874_1 and ACR72881_1 | -
ETOHtrpp: Ethanol reversible transport via diffusion (periplasm) | Ethanol [periplasm] <-> Ethanol [cytosol] | several | - | none (spontaneous) | -
GALURt2rpp: D-galacturonate transport via proton symport, reversible (periplasm) | D-Galacturonate [periplasm] + H+ [periplasm] <-> D-Galacturonate [cytosol] + H+ [cytosol] | several | - | - | -
GLCNt2rpp: D-gluconate transport via proton symport, reversible (periplasm) | D-Gluconate [periplasm] + H+ [periplasm] <-> D-Gluconate [cytosol] + H+ [cytosol] | several | - | ACR72260_1 or ACR73350_1 | -
GLCURt2rpp: D-glucuronate transport via proton symport, reversible (periplasm) | D-Glucuronate [periplasm] + H+ [periplasm] <-> D-Glucuronate [cytosol] + H+ [cytosol] | several | - | - | -
GLUt2rpp: L-glutamate transport via proton symport, reversible (periplasm) | L-Glutamate [periplasm] + H+ [periplasm] <-> L-Glutamate [cytosol] + H+ [cytosol] | several | - | - | -
GLUt4pp: Na+/glutamate symport (periplasm) | L-Glutamate [periplasm] + Sodium [periplasm] -> L-Glutamate [cytosol] + Sodium [cytosol] | several | - | ACR73518_1 | -
GLYC3Pt6pp: Glycerol-3-phosphate : phosphate antiporter (periplasm) | Phosphate [cytosol] + Glycerol 3-phosphate [periplasm] -> Glycerol 3-phosphate [cytosol] + Phosphate [periplasm] | several | - | - | -
H2Otpp: H2O transport via diffusion (periplasm) | H2O [periplasm] <-> H2O [cytosol] | several | - | none (spontaneous) | -
H2tpp: Hydrogen transport diffusion (periplasm) | H2 [periplasm] <-> H2 [cytosol] | several | - | none (spontaneous) | -
HEXt2rpp: Hexanoate transport via proton symport, reversible (periplasm) | H+ [periplasm] + Hexanoate (n-C6:0) [periplasm] <-> H+ [cytosol] + Hexanoate (n-C6:0) [cytosol] | several | - | - | -
K2L4Aabcpp: KDO(2)-lipid IV A transport via ABC system (periplasm) | ATP [cytosol] + H2O [cytosol] + KDO(2)-lipid IV(A) [cytosol] -> ADP [cytosol] + H+ [cytosol] + Phosphate [cytosol] + KDO(2)-lipid IV(A) [periplasm] | several | - | ACR71752_1 or ACR73506_1 | -
MELIBt2pp: Melibiose transport in via symport (periplasm) | H+ [periplasm] + Melibiose [periplasm] -> H+ [cytosol] + Melibiose [cytosol] | several | - | ACR73735_1 | -
MEOHtrpp: Methanol reversible transport via diffusion (periplasm) | Methanol [periplasm] <-> Methanol [cytosol] | several | - | none (spontaneous) | -
NI2t4pp: Nickel transport out via antiport (periplasm) | Nickel [cytosol] + H+ [periplasm] + Potassium [periplasm] -> H+ [cytosol] + Potassium [cytosol] + Nickel [periplasm] | several | - | - | -
NO3t2pp: Nitrate transport in via proton symport (periplasm) | H+ [periplasm] + Nitrate [periplasm] -> H+ [cytosol] + Nitrate [cytosol] | several | - | - | -
PA120abcpp: Phosphatidate transport via ABC system (n-C12:0, periplasm) | ATP [cytosol] + H2O [cytosol] + 1,2-didodecanoyl-sn-glycerol 3-phosphate [cytosol] -> ADP [cytosol] + H+ [cytosol] + Phosphate [cytosol] + 1,2-didodecanoyl-sn-glycerol 3-phosphate [periplasm] | several | - | ACR71752_1 or ACR73506_1 | -
PA140abcpp: Phosphatidate transport via ABC system (n-C14:0, periplasm) | ATP [cytosol] + H2O [cytosol] + 1,2-ditetradecanoyl-sn-glycerol 3-phosphate [cytosol] -> ADP [cytosol] + H+ [cytosol] + Phosphate [cytosol] + 1,2-ditetradecanoyl-sn-glycerol 3-phosphate [periplasm] | several | - | ACR71752_1 or ACR73506_1 | -
PA141abcpp: Phosphatidate transport via ABC system (n-C14:1, periplasm) | ATP [cytosol] + H2O [cytosol] + 1,2-ditetradec-7-enoyl-sn-glycerol 3-phosphate [cytosol] -> ADP [cytosol] + H+ [cytosol] + Phosphate [cytosol] + 1,2-ditetradec-7-enoyl-sn-glycerol 3-phosphate [periplasm] | several | - | ACR71752_1 or ACR73506_1 | -
PA161abcpp: Phosphatidate transport via ABC system (n-C16:1, periplasm) | ATP [cytosol] + H2O [cytosol] + 1,2-dihexadec-9-enoyl-sn-glycerol 3-phosphate [cytosol] -> ADP [cytosol] + H+ [cytosol] + Phosphate [cytosol] + 1,2-dihexadec-9-enoyl-sn-glycerol 3-phosphate [periplasm] | several | - | ACR71752_1 or ACR73506_1 | -
PA181abcpp: Phosphatidate transport via ABC system (n-C18:1, periplasm) | ATP [cytosol] + H2O [cytosol] + 1,2-dioctadec-11-enoyl-sn-glycerol 3-phosphate [cytosol] -> ADP [cytosol] + H+ [cytosol] + Phosphate [cytosol] + 1,2-dioctadec-11-enoyl-sn-glycerol 3-phosphate [periplasm] | several | - | ACR71752_1 or ACR73506_1 | -
PE120abcpp: Phosphatidylethanolamine transport via ABC system (n-C12:0, periplasm) | ATP [cytosol] + H2O [cytosol] + Phosphatidylethanolamine (didodecanoyl, n-C12:0) [cytosol] -> ADP [cytosol] + H+ [cytosol] + Phosphate [cytosol] + Phosphatidylethanolamine (didodecanoyl, n-C12:0) [periplasm] | several | - | ACR71752_1 or ACR73506_1 or ACR73692_1 | -
PE140abcpp: Phosphatidylethanolamine transport via ABC system (n-C14:0, periplasm) | ATP [cytosol] + H2O [cytosol] + Phosphatidylethanolamine (ditetradecanoyl, n-C14:0) [cytosol] -> ADP [cytosol] + H+ [cytosol] + Phosphate [cytosol] + Phosphatidylethanolamine (ditetradecanoyl, n-C14:0) [periplasm] | several | - | ACR71752_1 or ACR73506_1 | -
PE160abcpp: Phosphatidylethanolamine transport via ABC system (n-C16:0, periplasm) | ATP [cytosol] + H2O [cytosol] + Phosphatidylethanolamine (dihexadecanoyl, n-C16:0) [cytosol] -> ADP [cytosol] + H+ [cytosol] + Phosphate [cytosol] + Phosphatidylethanolamine (dihexadecanoyl, n-C16:0) [periplasm] | several | - | ACR71752_1 or ACR73506_1 or ACR73692_1 | -
PE161abcpp: Phosphatidylethanolamine transport via ABC system (n-C16:1, periplasm) | ATP [cytosol] + H2O [cytosol] + Phosphatidylethanolamine (dihexadec-9enoyl, n-C16:1) [cytosol] -> ADP [cytosol] + H+ [cytosol] + Phosphate [cytosol] + Phosphatidylethanolamine (dihexadec-9enoyl, n-C16:1) [periplasm] | several | - | ACR71752_1 or ACR73506_1 or ACR73692_1 | -
PE180abcpp: Phosphatidylethanolamine transport via ABC system (n-C18:0, periplasm) | ATP [cytosol] + H2O [cytosol] + Phosphatidylethanolamine (dioctadecanoyl, n-C18:0) [cytosol] -> ADP [cytosol] + H+ [cytosol] + Phosphate [cytosol] + Phosphatidylethanolamine (dioctadecanoyl, n-C18:0) [periplasm] | several | - | ACR71752_1 or ACR73506_1 or ACR73692_1 | -
PE181abcpp: Phosphatidylethanolamine transport via ABC system (n-C18:1, periplasm) | ATP [cytosol] + H2O [cytosol] + Phosphatidylethanolamine (dioctadec-11-enoyl, n-C18:1) [cytosol] -> ADP [cytosol] + H+ [cytosol] + Phosphate [cytosol] + Phosphatidylethanolamine (dioctadec-11-enoyl, n-C18:1) [periplasm] | several | - | ACR71752_1 or ACR73506_1 or ACR73692_1 | -
PG120abcpp: Phosphatidylglycerol transport via ABC system (n-C12:0, periplasm) | ATP [cytosol] + H2O [cytosol] + Phosphatidylglycerol (didodecanoyl, n-C12:0) [cytosol] -> ADP [cytosol] + H+ [cytosol] + Phosphate [cytosol] + Phosphatidylglycerol (didodecanoyl, n-C12:0) [periplasm] | several | - | ACR71752_1 or ACR73506_1 | -
PG140abcpp: Phosphatidylglycerol transport via ABC system (n-C14:0, periplasm) | ATP [cytosol] + H2O [cytosol] + Phosphatidylglycerol (ditetradecanoyl, n-C14:0) [cytosol] -> ADP [cytosol] + H+ [cytosol] + Phosphate [cytosol] + Phosphatidylglycerol (ditetradecanoyl, n-C14:0) [periplasm] | several | - | ACR71752_1 or ACR73506_1 | -
PG141abcpp: Phosphatidylglycerol transport via ABC system (n-C14:1, periplasm) | ATP [cytosol] + H2O [cytosol] + Phosphatidylglycerol (ditetradec-7-enoyl, n-C14:1) [cytosol] -> ADP [cytosol] + H+ [cytosol] + Phosphate [cytosol] + Phosphatidylglycerol (ditetradec-7-enoyl, n-C14:1) [periplasm] | several | - | ACR71752_1 or ACR73506_1 | -
PG160abcpp: Phosphatidylglycerol transport via ABC system (n-C16:0, periplasm) | ATP [cytosol] + H2O [cytosol] + Phosphatidylglycerol (dihexadecanoyl, n-C16:0) [cytosol] -> ADP [cytosol] + H+ [cytosol] + Phosphate [cytosol] + Phosphatidylglycerol (dihexadecanoyl, n-C16:0) [periplasm] | several | - | ACR71752_1 or ACR73506_1 | -
PG161abcpp: Phosphatidylglycerol transport via ABC system (n-C16:1, periplasm) | ATP [cytosol] + H2O [cytosol] + Phosphatidylglycerol (dihexadec-9-enoyl, n-C16:1) [cytosol] -> ADP [cytosol] + H+ [cytosol] + Phosphate [cytosol] + Phosphatidylglycerol (dihexadec-9-enoyl, n-C16:1) [periplasm] | several | - | ACR71752_1 or ACR73506_1 | -
PG180abcpp: Phosphatidylglycerol transport via ABC system (n-C18:0, periplasm) | ATP [cytosol] + H2O [cytosol] + Phosphatidylglycerol (dioctadecanoyl, n-C18:0) [cytosol] -> ADP [cytosol] + H+ [cytosol] + Phosphate [cytosol] + Phosphatidylglycerol (dioctadecanoyl, n-C18:0) [periplasm] | several | - | ACR71752_1 or ACR73506_1 | -
PG181abcpp: Phosphatidylglycerol transport via ABC system (n-C18:1, periplasm) | ATP [cytosol] + H2O [cytosol] + Phosphatidylglycerol (dioctadec-11-enoyl, n-C18:1) [cytosol] -> ADP [cytosol] + H+ [cytosol] + Phosphate [cytosol] + Phosphatidylglycerol (dioctadec-11-enoyl, n-C18:1) [periplasm] | several | - | ACR71752_1 or ACR73506_1 | -
PGP120abcpp: Phosphatidylglycerophosphate transport via ABC system (n-C12:0, periplasm) | ATP [cytosol] + H2O [cytosol] + Phosphatidylglycerophosphate (didodecanoyl, n-C12:0) [cytosol] -> ADP [cytosol] + H+ [cytosol] + Phosphate [cytosol] + Phosphatidylglycerophosphate (didodecanoyl, n-C12:0) [periplasm] | several | - | ACR71752_1 or ACR73506_1 or ACR73692_1 | -
PGP140abcpp: Phosphatidylglycerophosphate transport via ABC system (n-C14:0, periplasm) | ATP [cytosol] + H2O [cytosol] + Phosphatidylglycerophosphate (ditetradecanoyl, n-C14:0) [cytosol] -> ADP [cytosol] + H+ [cytosol] + Phosphate [cytosol] + Phosphatidylglycerophosphate (ditetradecanoyl, n-C14:0) [periplasm] | several | - | ACR71752_1 or ACR73506_1 | -
PGP141abcpp: Phosphatidylglycerophosphate transport via ABC system (n-C14:1, periplasm) | ATP [cytosol] + H2O [cytosol] + Phosphatidylglycerophosphate (ditetradec-7-enoyl, n-C14:1) [cytosol] -> ADP [cytosol] + H+ [cytosol] + Phosphate [cytosol] + Phosphatidylglycerophosphate (ditetradec-7-enoyl, n-C14:1) [periplasm] | several | - | ACR71752_1 or ACR73506_1 | -
PGP160abcpp: Phosphatidylglycerophosphate transport via ABC system (n-C16:0, periplasm) | ATP [cytosol] + H2O [cytosol] + Phosphatidylglycerophosphate (dihexadecanoyl, n-C16:0) [cytosol] -> ADP [cytosol] + H+ [cytosol] + Phosphate [cytosol] + Phosphatidylglycerophosphate (dihexadecanoyl, n-C16:0) [periplasm] | several | - | ACR71752_1 or ACR73506_1 or ACR73692_1 | -
PGP161abcpp: Phosphatidylglycerophosphate transport via ABC system (n-C16:1, periplasm) | ATP [cytosol] + H2O [cytosol] + Phosphatidylglycerophosphate (dihexadec-9-enoyl, n-C16:1) [cytosol] -> ADP [cytosol] + H+ [cytosol] + Phosphate [cytosol] + Phosphatidylglycerophosphate (dihexadec-9-enoyl, n-C16:1) [periplasm] | several | - | ACR71752_1 or ACR73506_1 or ACR73692_1 | -
PGP180abcpp: Phosphatidylglycerophosphate transport via ABC system (n-C18:0, periplasm) | ATP [cytosol] + H2O [cytosol] + Phosphatidylglycerophosphate (dioctadecanoyl, n-C18:0) [cytosol] -> ADP [cytosol] + H+ [cytosol] + Phosphate [cytosol] + Phosphatidylglycerophosphate (dioctadecanoyl, n-C18:0) [periplasm] | several | - | ACR71752_1 or ACR73506_1 or ACR73692_1 | -
PGP181abcpp: Phosphatidylglycerophosphate transport via ABC system (n-C18:1, periplasm) | ATP [cytosol] + H2O [cytosol] + Phosphatidylglycerophosphate (dioctadec-11-enoyl, n-C18:1) [cytosol] -> ADP [cytosol] + H+ [cytosol] + Phosphate [cytosol] + Phosphatidylglycerophosphate (dioctadec-11-enoyl, n-C18:1) [periplasm] | several | - | ACR71752_1 or ACR73506_1 or ACR73692_1 | -
PHEMEabcpp: Protoheme transport via ABC system (periplasm) | ATP [cytosol] + H2O [cytosol] + Protoheme [cytosol] -> ADP [cytosol] + H+ [cytosol] + Phosphate [cytosol] + Protoheme [periplasm] | several | 3.6.3.41 | ACR71767_1 and ACR71768_1 and ACR72385_1 | -
PIt7ipp: Phosphate transport in via three Na+ symporter (periplasm) | 3 Sodium [periplasm] + Phosphate [periplasm] -> 3 Sodium [cytosol] + Phosphate [cytosol] | several | - | ACR72623_1 | -
PPAt4pp: Na+/Propionate symporter (periplasm) | Sodium [periplasm] + Propionate (n-C3:0) [periplasm] -> Sodium [cytosol] + Propionate (n-C3:0) [cytosol] | several | - | ACR72145_1 | -
PROt4pp: Na+/Proline-L symporter (periplasm) | Sodium [periplasm] + L-Proline [periplasm] -> Sodium [cytosol] + L-Proline [cytosol] | several | - | ACR72145_1 | -
SERt2rpp: L-serine reversible transport via proton symport (periplasm) | H+ [periplasm] + L-Serine [periplasm] <-> H+ [cytosol] + L-Serine [cytosol] | several | - | - | -
SERt4pp: L-serine via sodium symport (periplasm) | Sodium [periplasm] + L-Serine [periplasm] -> Sodium [cytosol] + L-Serine [cytosol] | several | - | ACR71381_1 | -
SO3abcpp: Sulfite transport via ABC system (periplasm) | ATP [cytosol] + H2O [cytosol] + Sulfite [periplasm] -> ADP [cytosol] + H+ [cytosol] + Phosphate [cytosol] + Sulfite [cytosol] | several | - | ACR72872_1 and ACR72873_1 and ACR72874_1 and ACR72881_1 | -
THRt2rpp: L-threonine reversible transport via proton symport (periplasm) | H+ [periplasm] + L-Threonine [periplasm] <-> H+ [cytosol] + L-Threonine [cytosol] | several | - | - | -
THRt4pp: L-threonine  via sodium symport (periplasm) | Sodium [periplasm] + L-Threonine [periplasm] -> Sodium [cytosol] + L-Threonine [cytosol] | several | - | ACR71381_1 | -

Genes: ACR72741_1, ACR73225_1, ACR73660_1, ACR72281_1, ACR72872_1, ACR72873_1, ACR72874_1, ACR72881_1, ACR72260_1, ACR73350_1, ACR73518_1, ACR71752_1, ACR73506_1, ACR73735_1, ACR73692_1, ACR71767_1, ACR71768_1, ACR72385_1, ACR72623_1, ACR72145_1, ACR71381_1